AGORA2 Bacillus atrophaeus BACI051 N: Glycine, serine, alanine, and threonine metabolism
Organism: Bacillus atrophaeus BACI051 N
26 reactions and 35 genes.

- 3,4-Dihydroxypyridine + O-Acetyl-L-serine <=> 3-(3,4-Dihydroxypyridin-1-yl)-L-alanine + Acetate + 2 H+ in the cytosol. O3-Acetyl-L-serine acetate-lyase (adding 3,4-dihydroxypyridin-1-yl), encoded by BAC51N_RS06720.
- L-aspartate + ATP => 4-Phospho-L-aspartate + ADP in the cytosol. aspartate kinase, irreversible, encoded by 876283.3.1291.peg or 876283.3.2520.peg or 876283.3.387.peg.
- L-Aspartate 4-semialdehyde + NADP+ + phosphate <=> 4-Phospho-L-aspartate + H+ + NADPH in the cytosol. aspartate-semialdehyde dehydrogenase (EC 1.2.1.11), encoded by 876283.3.386_2.peg.
- Choline + NAD+ => betaine aldehyde + H+ + NADH in the cytosol. choline dehydrogenase (EC 1.1.1.-, 1.1.1.1), encoded by WP_003327219.1 or WP_003327930.1 or WP_003327856.1 or WP_003326009.1 or BAC51N_RS13550.
- betaine aldehyde + H2O + NAD+ => glycine betaine + 2 H+ + NADH in the cytosol. betaine-aldehyde dehydrogenase (EC 1.2.1.8), encoded by BAC51N_RS04945.
- betaine aldehyde + H2O + NADP+ => glycine betaine + 2 H+ + NADPH in the cytosol. betaine-aldehyde dehydrogenase (EC 1.2.1.8), encoded by BAC51N_RS04945.
- L-homoserine + NAD+ <=> L-Aspartate 4-semialdehyde + H+ + NADH in the cytosol. homoserine dehydrogenase (NADH) (EC 1.1.1.3), encoded by 876283.3.1680.peg.
- L-homoserine + NADP+ <=> L-Aspartate 4-semialdehyde + H+ + NADPH in the cytosol. homoserine dehydrogenase (NADPH) (EC 1.1.1.3), encoded by 876283.3.1680.peg.
- ATP + L-homoserine => ADP + H+ + O-phosphonato-L-homoserine(2-) in the cytosol. homoserine kinase (EC 2.7.1.39), encoded by 876283.3.1682_6.peg or 876283.3.3719_6.peg.
- H2O + O-phosphonato-L-homoserine(2-) => phosphate + L-threonine in the cytosol. Threonine Synthase (EC 4.2.3.1), encoded by 876283.3.1681.peg or 876283.3.3196.peg.
- NAD+ + L-threonine => L-2-amino-3-oxobutanoic acid + H+ + NADH in the cytosol. L-threonine dehydrogenase (EC 1.1.1.103), encoded by 876283.3.412.peg.
- Acetyl-CoA + Glycine <=> L-2-amino-3-oxobutanoic acid + CoA in the cytosol. glycine C-acetyltransferase (EC 2.3.1.29), encoded by 876283.3.413_4.peg.
- L-threonine => 2-Oxobutanoate + Ammonium in the cytosol. L-Threonine Deaminase (EC 4.3.1.19), encoded by 876283.3.2576_3.peg.
- 3-Phospho-D-glycerate + NAD+ <=> 3-phosphonatooxypyruvate(3-) + H+ + NADH in the cytosol. 3-Phospho-D-glycerateNAD+ 2-oxidoreductase (EC 1.1.1.95), encoded by 876283.3.1768.peg.
- 3-phosphonatooxypyruvate(3-) + L-glutamate => 2-Oxoglutarate + O-Phospho-L-serine in the cytosol. Phosphoserine Transaminase (EC 2.6.1.52), encoded by 876283.3.2194_2.peg.
- H2O + O-Phospho-L-serine => phosphate + L-serine in the cytosol. Phosphoserine Phosphatase (L-Serine) (EC 3.1.3.3), encoded by 876283.3.3085_10.peg.
- Hydrogen sulfide + L-serine => L-cysteine + H2O in the cytosol. L-Serine hydro-lyase (adding homocysteine), encoded by BAC51N_RS15560.
- L-serine + 5,6,7,8-Tetrahydrofolate => Glycine + H2O + 5,10-Methylenetetrahydrofolate in the cytosol. glycine hydroxymethyltransferase, encoded by 876283.3.1372.peg.
- Glycine + H+ + Lipoylprotein => S-Aminomethyldihydrolipoylprotein + CO2 in the cytosol. glycine-cleavage complex (EC 1.4.4.2), encoded by BAC51N_RS16285 or BAC51N_RS16280.
- S-Aminomethyldihydrolipoylprotein + 5,6,7,8-Tetrahydrofolate => Dihydrolipolprotein + 5,10-Methylenetetrahydrofolate + Ammonium in the cytosol. glycine cleavage complex (EC 2.1.2.10), encoded by (BAC51N_RS07635 and BAC51N_RS16275) or (WP_003328465.1 or BAC51N_RS17895).
- Dihydrolipolprotein + NAD+ => H+ + Lipoylprotein + NADH in the cytosol. glycine-cleavage complex (EC 1.8.1.4), encoded by (BAC51N_RS07635 and unknown gene) or (BAC51N_RS07635 and BAC51N_RS16280 and BAC51N_RS16285).
- Pyruvate + L-serine <=> L-alanine + 3-hydroxypyruvate in the cytosol. serine-pyruvate aminotransferase (EC 2.6.1.51), encoded by BAC51N_RS07770 and BAC51N_RS07770.
- H+ + 3-hydroxypyruvate + NADH <=> D-glycerate + NAD+ in the cytosol. glycerate dehydrogenase (EC 1.1.1.29), encoded by (BAC51N_RS05890 or BAC51N_RS09495) or BAC51N_RS09495 or (BAC51N_RS09495 or BAC51N_RS05890).
- H+ + 3-hydroxypyruvate + NADPH <=> D-glycerate + NADP+ in the cytosol. Glycerate dehydrogenase (NADP) (EC 1.1.1.79, 1.1.1.81), encoded by (BAC51N_RS09495 or BAC51N_RS05890) or (BAC51N_RS05890 or BAC51N_RS09495).
- H2O + D-O-Phosphoserine => phosphate + D-serine in the cytosol. phosphoserine phosphatase (d_Serine) (EC 3.1.3.3), encoded by BAC51N_RS14680.
- D-serine => Ammonium + Pyruvate in the cytosol. d_Serine deaminase (EC 4.3.1.18), encoded by BAC51N_RS10975.